One subsystem of AGORA2 Escherichia coli MS 198 1, a genome-scale metabolic model of Escherichia coli MS 198 1, version 2.01: 3 reactions and 10 genes.

1. Superoxide Dismutase, EC 1.15.1.1
   2 H+ + 2 superoxide → Hydrogen peroxide + O2  (cytosol)
   Genes: HMPREF9552_RS21775 or (HMPREF9552_RS00925 or WP_000007283.1) or HMPREF9552_RS00875 or WP_001297064.1 or WP_001296937.1

2. hydrogen peroxide reductase (thioredoxin), EC 1.11.1.7
   Hydrogen peroxide + Reduced thioredoxin → 2 H2O + Oxidized thioredoxin  (cytosol)
   Genes: HMPREF9552_RS04450 or WP_001267176.1

3. Hydrogen-Peroxide:Hydrogen-Peroxide Oxidoreductase Ec:1.11.1.6
   2 Hydrogen peroxide → 2 H2O + O2  (cytosol)
   Genes: (HMPREF9552_RS07545 or HMPREF9552_RS13365) or (HMPREF9552_RS13365 or HMPREF9552_RS07545)

Subsystem: ROS detoxification